One subsystem of succinateaerobicNH4 (SBRG/MetPath), a genome-scale metabolic model of Escherichia coli str. K-12 substr. MG1655: 13 reactions and 25 genes.

reaction | equation | compartment | EC | gene rule | PMID
Alanyl aminopeptidase (cys-gly) | Cys-Gly + H2O → L-Cysteine + Glycine | cytosol | 3.4.11.1, 3.4.11.2, 3.4.11.23 | pepD [b0237] or pepN [b0932] or pepA [b4260] or pepB [b2523] | -
Cysteine Desulfhydrase | L-Cysteine + H2O → Hydrogen sulfide + Ammonium + Pyruvate | cytosol | 4.4.1.1, 4.4.1.28, 4.4.1.8 | tnaA [b3708] or metC [b3008] | -
Cysteine synthase | O-Acetyl-L-serine + Hydrogen sulfide → Acetate + L-Cysteine + H+ | cytosol | 2.5.1.47, 2.5.1.65 | cysK [b2414] or cysM [b2421] | -
D-cysteine desulfhydrase | D-Cysteine + H2O → Hydrogen sulfide + Ammonium + Pyruvate | cytosol | 4.4.1.15 | dcyD [b1919] | -
L-cysteine sulfinic acid desulfurase | 3-Sulfino-L-alanine + 2 H+ → L-Alanine + Sulfur dioxide | cytosol | 4.1.1.12, 4.4.1.1 | csdA [b2810] | -
3-mercaptopyruvate sulfurtransferase | Hydrogen cyanide + Mercaptopyruvate → H+ + Pyruvate + Thiocyanate | cytosol | 2.8.1.2 | sseA [b2521] | -
Sulfate adenyltransferase | ATP + GTP + H2O + Sulfate → Adenosine 5'-phosphosulfate + GDP + Phosphate + Diphosphate | cytosol | 2.7.7.4 | cysN [b2751] and cysD [b2752] | -
Adenylyl-sulfate kinase | Adenosine 5'-phosphosulfate + ATP → ADP + H+ + 3'-Phosphoadenylyl sulfate | cytosol | 2.7.1.25 | cysC [b2750] | -
Phosphoadenylyl-sulfate reductase (thioredoxin) | 3'-Phosphoadenylyl sulfate + Reduced thioredoxin → 2 H+ + Adenosine 3',5'-bisphosphate + Sulfite + Oxidized thioredoxin | cytosol | 1.8.4.8 | (cysH [b2762] and trxC [b2582]) or (cysH [b2762] and trxA [b3781]) | -
3',5'-bisphosphate nucleotidase | H2O + Adenosine 3',5'-bisphosphate → AMP + Phosphate | cytosol | 3.1.3.7, 3.1.3.97 | cysQ [b4214] | -
Sulfite reductase (NADPH2) | 5 H+ + 3 NADPH + Sulfite → 3 H2O + Hydrogen sulfide + 3 NADP+ | cytosol | - | cysI [b2763] and cysJ [b2764] | -
Phosphoadenylyl-sulfate reductase (glutaredoxin) | Glutaredoxin (reduced) + 3'-Phosphoadenylyl sulfate → Glutaredoxin (oxidized) + 2 H+ + Adenosine 3',5'-bisphosphate + Sulfite | cytosol | 1.8.4.8 | (cysH [b2762] and grxA [b0849]) or (cysH [b2762] and grxB [b1064]) or (cysH [b2762] and grxD [b1654]) or (cysH [b2762] and grxC [b3610]) | -
Serine O-acetyltransferase | Acetyl-CoA + L-Serine ⇌ O-Acetyl-L-serine + CoA | cytosol | 2.3.1.30 | cysE [b3607] | -

Subsystem: Cysteine Metabolism